Xenobiotics metabolism in Helicobacter pylori N6
Subsystem of AGORA2 Helicobacter pylori N6, a genome-scale metabolic model of Helicobacter pylori N6, version 2.01. It holds 18 reactions and 9 genes.
Reactions are grouped by the subsystem they have in other AGORA2 strains.

reaction | equation | compartment | EC | gene rule | PMID
APOR: alcophosphamide:NAD+ oxidoreductase | Aldophosphamide + H+ + NADH <=> Alcophosphamide + NAD+ | cytoplasm | - | HPN6_RS03885 | -
CBZALDDH: 2-carboxybenzaldehyde dehydrogenase | H2O + NAD+ + o-Formylbenzoic acid <=> 2 H+ + NADH + Phthalate | cytoplasm | - | HPN6_RS03165 or WP_000860932.1 | -
CLPOR: cis-3-Chloro-2-propene-1-ol:NAD+ oxidoreductase | cis-3-Chloro-2-propene-1-ol + NAD+ <=> cis-3-Chloroallyl aldehyde + H+ + NADH | cytoplasm | - | HPN6_RS03885 | -
DOFCAH: 5-deoxy-5-fluorocytidine aminohydrolase | 5-Deoxy-5-fluorocytidine + H2O + H+ <=> 5-Deoxy-5-fluorouridine + Ammonium | cytoplasm | - | HPN6_RS02160 | -
FALDOR: formaldehyde:NAD+ oxidoreductase (mycothiol-formylating) | formaldehyde + Mycothiol + NAD+ <=> H+ + NADH + S-Formylmycothiol | cytoplasm | - | WP_000860932.1 or HPN6_RS03165 | -
GEMPPT: ATP:guanidinoethyyl-methyl-phosphate phosphotransferase | ATP + Guanidinoethyl methyl phosphate <=> ADP + H+ + N-Phosphoguanidinoethyl methyl phosphate | cytoplasm | - | HPN6_RS00510 | -
HMR_7038: Trichloroethanol:NAD+ Oxidoreductase | Chloral Hydrate + H+ + NADH => Trichloroethanol + H2O + NAD+ | cytoplasm | 1.1.1.1 | HPN6_RS03885 | -
HMSALDOR: 4-Hydroxymethylsalicylaldehyde: NAD+ Oxidoreductase | 2-Hydroxy-4-hydroxymethyl-benzaldehyde + H2O + NAD+ <=> 4-Hydroxymethylsalicylate + 2 H+ + NADH | cytoplasm | - | WP_000860932.1 or HPN6_RS03165 | -
HNALDOR: 1-Hydroxy-2-naphthaldehyde: NAD+ Oxidoreductase | 1-Hydroxy-2-naphthaldehyde + H2O + NAD+ <=> 1-Hydroxy-2-naphthoate + 2 H+ + NADH | cytoplasm | - | WP_000860932.1 or HPN6_RS03165 | -
HPTHOOR: 4-hydroxy-5-phenyltetrahydro-1,3-oxazin-2-one:NAD+ oxidoreductase | 4-Hydroxy-5-phenyltetrahydro-1,3-oxazin-2-one + NAD+ <=> 5-Phenyl-1,3-oxazinane-2,4-dione + H+ + NADH | cytoplasm | - | HPN6_RS03885 | -
MDOCPPT: ATP:5-methyldeoxycytidine-5-phosphate phosphotransferase | ATP + Deoxy-5-methylcytidylate <=> 5-Methyldeoxycytidine diphosphate + ADP | cytoplasm | - | WP_001148057.1 | -
MSALDOR: 3-Methylsalicylaldehyde: NAD+ Oxidoreductase | H2O + 2-Hydroxy-3-methylbenzaldehyde + NAD+ <=> 3-Methylsalicylate + 2 H+ + NADH | cytoplasm | - | WP_000860932.1 or HPN6_RS03165 | -
NPTHALDOR: 1-Naphthaldehyde: NAD+ Oxidoreductase | 1-Naphthaldehyde + H2O + NAD+ <=> alpha-Naphthoic acid + 2 H+ + NADH | cytoplasm | - | HPN6_RS03165 or WP_000860932.1 | -
NPTHLTOR: 2-Naphthaldehyde: NAD+ Oxidoreductase | 2-Naphthaldehyde + H2O + NAD+ <=> beta-Naphthoic acid + 2 H+ + NADH | cytoplasm | - | HPN6_RS03165 or WP_000860932.1 | -
PPDMCOR: 2-phenyl-1,3-propanediol monocarbamate:NAD+ oxidoreductase | 2-Phenyl-1,3-propanediol monocarbamate + NAD+ <=> 3-Carbamoyl-2-phenylpropionaldehyde + H+ + NADH | cytoplasm | - | HPN6_RS03885 | -
TCLPOR: trans-3-Chloro-2-propene-1-ol:NAD+ oxidoreductase | NAD+ + trans-3-Chloro-2-propene-1-ol <=> H+ + NADH + trans-3-Chloroallyl aldehyde | cytoplasm | - | HPN6_RS03885 | -
TIMNPOR: 6-thioinosine 5-monophosphate:NAD+ oxidoreductase | 6-Thioinosine 5-monophosphate + H2O + NAD+ <=> 6-Thioxanthine 5-monophosphate + H+ + NADH | cytoplasm | - | WP_001221712.1 | -
VMCNPT: ATP:viomycin O-phosphotransferase | ATP + Viomycin <=> ADP + H+ + O-Phosphoviomycin | cytoplasm | - | WP_001279227.1 or HPN6_RS05585 | -

Genes: HPN6_RS03885, HPN6_RS03165, WP_000860932.1, HPN6_RS02160, HPN6_RS00510, WP_001148057.1, WP_001221712.1, WP_001279227.1, HPN6_RS05585